A KEGG organism pathway
Organism: Clostridium bornimense (Prokaryotes > Bacteria > Clostridia > Clostridium)
Projected from a reference pathway through KEGG orthologs, so not all of it need apply to this organism.

Reaction sequence 1:
Step 1: Pyruvate => (S)-2-Acetolactate. (S)-2-Acetolactate + CO2 <=> 2 Pyruvate (R00226, EC 2.2.1.6). Catalysed by acetolactate synthase I/II/III large subunit: ilvB1 (CM240_1438), ilvB3 (CM240_1855); acetolactate synthase I/III small subunit: CM240_1443, CM240_1856.
Step 2: (S)-2-Acetolactate <=> 3-Hydroxy-3-methyl-2-oxobutanoic acid (R05071, EC 1.1.1.86). Catalysed by ketol-acid reductoisomerase: ilvC (CM240_1442).
Step 3: 3-Hydroxy-3-methyl-2-oxobutanoic acid => (R)-2,3-Dihydroxy-3-methylbutanoate. (R)-2,3-Dihydroxy-3-methylbutanoate + NADP+ <=> 3-Hydroxy-3-methyl-2-oxobutanoic acid + NADPH + H+ (R04440, EC 1.1.1.86). Catalysed by ketol-acid reductoisomerase: ilvC.
- Alternative to steps 2-3: (S)-2-Acetolactate => (R)-2,3-Dihydroxy-3-methylbutanoate. (R)-2,3-Dihydroxy-3-methylbutanoate + NADP+ <=> (S)-2-Acetolactate + NADPH + H+ (R04439, EC 1.1.1.86). Catalysed by ketol-acid reductoisomerase: ilvC.
Step 4: (R)-2,3-Dihydroxy-3-methylbutanoate => 3-Methyl-2-oxobutanoic acid. (R)-2,3-Dihydroxy-3-methylbutanoate <=> 3-Methyl-2-oxobutanoic acid + H2O (R04441, EC 4.2.1.9). Catalysed by dihydroxy-acid dehydratase: ilvD (CM240_3001).
Step 5: 3-Methyl-2-oxobutanoic acid <=> L-Valine. L-Valine + 2-Oxoglutarate <=> 3-Methyl-2-oxobutanoic acid + L-Glutamate (R01214, EC 2.6.1.42). Catalysed by branched-chain amino acid aminotransferase: CM240_1553, ilvE (CM240_2200).
Step 6: New starting compound: 2-Oxobutanoate => (S)-2-Aceto-2-hydroxybutanoate. Pyruvate + 2-Oxobutanoate <=> (S)-2-Aceto-2-hydroxybutanoate + CO2 (R08648, EC 2.2.1.6). Catalysed by acetolactate synthase I/II/III large subunit: ilvB1, ilvB3; acetolactate synthase I/III small subunit: CM240_1443, CM240_1856.
Step 7: (S)-2-Aceto-2-hydroxybutanoate <=> (R)-3-Hydroxy-3-methyl-2-oxopentanoate (R05069, EC 1.1.1.86). Catalysed by ketol-acid reductoisomerase: ilvC.
Step 8: (R)-3-Hydroxy-3-methyl-2-oxopentanoate => (R)-2,3-Dihydroxy-3-methylpentanoate. (R)-2,3-Dihydroxy-3-methylpentanoate + NADP+ <=> (R)-3-Hydroxy-3-methyl-2-oxopentanoate + NADPH + H+ (R05068, EC 1.1.1.86). Catalysed by ketol-acid reductoisomerase: ilvC.
Step 9: (R)-2,3-Dihydroxy-3-methylpentanoate => (S)-3-Methyl-2-oxopentanoic acid. (R)-2,3-Dihydroxy-3-methylpentanoate <=> (S)-3-Methyl-2-oxopentanoic acid + H2O (R05070, EC 4.2.1.9). Catalysed by dihydroxy-acid dehydratase: ilvD.
Step 10: (S)-3-Methyl-2-oxopentanoic acid <=> L-Isoleucine. L-Isoleucine + 2-Oxoglutarate <=> (S)-3-Methyl-2-oxopentanoic acid + L-Glutamate (R02199, EC 2.6.1.42). Catalysed by branched-chain amino acid aminotransferase: CM240_1553, ilvE.

Reaction sequence 2:
Step 1: L-Aspartate => 4-Phospho-L-aspartate. ATP + L-Aspartate <=> ADP + 4-Phospho-L-aspartate (R00480, EC 2.7.2.4). Catalysed by aspartate kinase: CM240_1533, dapG (CM240_1696).
Step 2: 4-Phospho-L-aspartate => L-Aspartate 4-semialdehyde. L-Aspartate 4-semialdehyde + Orthophosphate + NADP+ <=> 4-Phospho-L-aspartate + NADPH + H+ (R02291, EC 1.2.1.11). Catalysed by aspartate-semialdehyde dehydrogenase: asd (CM240_0273), asd (CM240_2842).
Step 3: L-Aspartate 4-semialdehyde => (2S,4S)-4-Hydroxy-2,3,4,5-tetrahydrodipicolinate. L-Aspartate 4-semialdehyde + Pyruvate <=> (2S,4S)-4-Hydroxy-2,3,4,5-tetrahydrodipicolinate + H2O (R10147, EC 4.3.3.7). Catalysed by 4-hydroxy-tetrahydrodipicolinate synthase: dapA2 (CM240_0902), dapA1 (CM240_2122).
Step 4: (2S,4S)-4-Hydroxy-2,3,4,5-tetrahydrodipicolinate => 2,3,4,5-Tetrahydrodipicolinate. 2,3,4,5-Tetrahydrodipicolinate + NAD+ + H2O <=> (2S,4S)-4-Hydroxy-2,3,4,5-tetrahydrodipicolinate + NADH + H+ (R04198, EC 1.17.1.8). Catalysed by 4-hydroxy-tetrahydrodipicolinate reductase: dapB (CM240_2123), CM240_2840. Alternatively: 2,3,4,5-Tetrahydrodipicolinate + NADP+ + H2O <=> (2S,4S)-4-Hydroxy-2,3,4,5-tetrahydrodipicolinate + NADPH + H+ (R04199, EC 1.17.1.8). Catalysed by 4-hydroxy-tetrahydrodipicolinate reductase: dapB, CM240_2840.
Step 5: 2,3,4,5-Tetrahydrodipicolinate => N-Succinyl-2-L-amino-6-oxoheptanedioate. Succinyl-CoA + 2,3,4,5-Tetrahydrodipicolinate + H2O <=> CoA + N-Succinyl-2-L-amino-6-oxoheptanedioate (R04365, EC 2.3.1.117). Catalysed by 2,3,4,5-tetrahydropyridine-2,6-dicarboxylate N-succinyltransferase: dapH (CM240_0785).
Step 6: N-Succinyl-2-L-amino-6-oxoheptanedioate => N-Succinyl-LL-2,6-diaminoheptanedioate. N-Succinyl-LL-2,6-diaminoheptanedioate + 2-Oxoglutarate <=> N-Succinyl-2-L-amino-6-oxoheptanedioate + L-Glutamate (R04475, EC 2.6.1.17). Catalysed by acetylornithine/N-succinyldiaminopimelate aminotransferase: argD (CM240_2207).
Step 7: N-Succinyl-LL-2,6-diaminoheptanedioate => LL-2,6-Diaminoheptanedioate. N-Succinyl-LL-2,6-diaminoheptanedioate + H2O <=> Succinate + LL-2,6-Diaminoheptanedioate (R02734, EC 3.5.1.18). Catalysed by succinyl-diaminopimelate desuccinylase: ytjP (CM240_1001).
Step 8: LL-2,6-Diaminoheptanedioate <=> meso-2,6-Diaminoheptanedioate (R02735, EC 5.1.1.7). Catalysed by diaminopimelate epimerase: dapF (CM240_2144).
Step 9: meso-2,6-Diaminoheptanedioate => L-Lysine. meso-2,6-Diaminoheptanedioate <=> L-Lysine + CO2 (R00451, EC 4.1.1.20). Catalysed by diaminopimelate decarboxylase: lysA (CM240_0901).

Reaction sequence 3:
Step 1: 5-Phospho-alpha-D-ribose 1-diphosphate => 1-(5-Phospho-D-ribosyl)-ATP. 1-(5-Phospho-D-ribosyl)-ATP + Diphosphate <=> ATP + 5-Phospho-alpha-D-ribose 1-diphosphate (R01071, EC 2.4.2.17). Catalysed by ATP phosphoribosyltransferase: hisG (CM240_1802); ATP phosphoribosyltransferase regulatory subunit: hisZ (CM240_1803).
Step 2: 1-(5-Phospho-D-ribosyl)-ATP => Phosphoribosyl-AMP. 1-(5-Phospho-D-ribosyl)-ATP + H2O <=> Phosphoribosyl-AMP + Diphosphate (R04035, EC 3.6.1.31). Catalysed by phosphoribosyl-ATP pyrophosphohydrolase: CM240_1795.
Step 3: Phosphoribosyl-AMP => 5-(5-Phospho-D-ribosylaminoformimino)-1-(5-phosphoribosyl)-imidazole-4-carboxamide. Phosphoribosyl-AMP + H2O <=> 5-(5-Phospho-D-ribosylaminoformimino)-1-(5-phosphoribosyl)-imidazole-4-carboxamide (R04037, EC 3.5.4.19). Catalysed by phosphoribosyl-AMP cyclohydrolase: CM240_1796.
Step 4: 5-(5-Phospho-D-ribosylaminoformimino)-1-(5-phosphoribosyl)-imidazole-4-carboxamide <=> N-(5'-Phospho-D-1'-ribulosylformimino)-5-amino-1-(5''-phospho-D-ribosyl)-4-imidazolecarboxamide (R04640, EC 5.3.1.16). Catalysed by phosphoribosylformimino-5-aminoimidazole carboxamide ribotide isomerase: hisA (CM240_1798).
Step 5: N-(5'-Phospho-D-1'-ribulosylformimino)-5-amino-1-(5''-phospho-D-ribosyl)-4-imidazolecarboxamide => D-erythro-1-(Imidazol-4-yl)glycerol 3-phosphate. N-(5'-Phospho-D-1'-ribulosylformimino)-5-amino-1-(5''-phospho-D-ribosyl)-4-imidazolecarboxamide + L-Glutamine <=> D-erythro-1-(Imidazol-4-yl)glycerol 3-phosphate + 1-(5'-Phosphoribosyl)-5-amino-4-imidazolecarboxamide + L-Glutamate (R04558, EC 4.3.2.10). Catalysed by imidazole glycerol-phosphate synthase subunit HisF: hisF (CM240_1797); imidazole glycerol-phosphate synthase subunit HisH: hisH (CM240_1799).
Step 6: D-erythro-1-(Imidazol-4-yl)glycerol 3-phosphate => 3-(Imidazol-4-yl)-2-oxopropyl phosphate. D-erythro-1-(Imidazol-4-yl)glycerol 3-phosphate <=> 3-(Imidazol-4-yl)-2-oxopropyl phosphate + H2O (R03457, EC 4.2.1.19). Catalysed by imidazoleglycerol-phosphate dehydratase: hisB (CM240_1800).
Step 7: 3-(Imidazol-4-yl)-2-oxopropyl phosphate => L-Histidinol phosphate. L-Histidinol phosphate + 2-Oxoglutarate <=> 3-(Imidazol-4-yl)-2-oxopropyl phosphate + L-Glutamate (R03243, EC 2.6.1.9). Catalysed by histidinol-phosphate aminotransferase: hisC1 (CM240_0484), hisC3 (CM240_1823).
Step 8: L-Histidinol phosphate => L-Histidinol. L-Histidinol phosphate + H2O <=> L-Histidinol + Orthophosphate (R03013, EC 3.1.3.15). Catalysed by histidinol-phosphatase (PHP family): hisK (CM240_2549).
Step 9: L-Histidinol => L-Histidinal. L-Histidinol + NAD+ <=> L-Histidinal + NADH + H+ (R03012, EC 1.1.1.23). Catalysed by histidinol dehydrogenase: hisD (CM240_1801).
Step 10: L-Histidinal => L-Histidine. L-Histidinal + H2O + NAD+ <=> L-Histidine + NADH + H+ (R01163, EC 1.1.1.23). Catalysed by histidinol dehydrogenase: hisD.

Reaction sequence 4:
Step 1: Chorismate => Anthranilate. Chorismate + Ammonia <=> Anthranilate + Pyruvate + H2O (R00985, EC 4.1.3.27). Catalysed by anthranilate synthase component I: trpE (CM240_0744); anthranilate synthase component II: trpGD1 (CM240_0745). Alternatively: Chorismate + L-Glutamine <=> Anthranilate + Pyruvate + L-Glutamate (R00986, EC 4.1.3.27). Catalysed by anthranilate synthase component I: trpE; anthranilate synthase component II: trpGD1.
Step 2: Anthranilate => N-(5-Phospho-D-ribosyl)anthranilate. N-(5-Phospho-D-ribosyl)anthranilate + Diphosphate <=> Anthranilate + 5-Phospho-alpha-D-ribose 1-diphosphate (R01073, EC 2.4.2.18). Catalysed by anthranilate phosphoribosyltransferase: trpD (CM240_0746).
Step 3: N-(5-Phospho-D-ribosyl)anthranilate <=> 1-(2-Carboxyphenylamino)-1-deoxy-D-ribulose 5-phosphate (R03509, EC 5.3.1.24). Catalysed by phosphoribosylanthranilate isomerase: CM240_0748.
Step 4: 1-(2-Carboxyphenylamino)-1-deoxy-D-ribulose 5-phosphate => Indoleglycerol phosphate. 1-(2-Carboxyphenylamino)-1-deoxy-D-ribulose 5-phosphate <=> Indoleglycerol phosphate + CO2 + H2O (R03508, EC 4.1.1.48). Catalysed by indole-3-glycerol phosphate synthase: CM240_0747.
Step 5: Indoleglycerol phosphate => L-Tryptophan. L-Serine + Indoleglycerol phosphate <=> L-Tryptophan + D-Glyceraldehyde 3-phosphate + H2O (R02722, EC 4.2.1.20). Catalysed by tryptophan synthase alpha chain: trpA (CM240_0750); tryptophan synthase beta chain: trpB1 (CM240_0062), trpB3 (CM240_0749).

Reaction sequence 5:
Step 1: Glycerone phosphate <=> D-Glyceraldehyde 3-phosphate. D-Glyceraldehyde 3-phosphate <=> Glycerone phosphate (R01015, EC 5.3.1.1). Catalysed by triosephosphate isomerase (TIM): tpiA (CM240_0990).
Step 2: D-Glyceraldehyde 3-phosphate <=> 3-Phospho-D-glyceroyl phosphate. D-Glyceraldehyde 3-phosphate + Orthophosphate + NAD+ <=> 3-Phospho-D-glyceroyl phosphate + NADH + H+ (R01061, EC 1.2.1.12). Catalysed by glyceraldehyde 3-phosphate dehydrogenase (phosphorylating): gap (CM240_0988).
Step 3: 3-Phospho-D-glyceroyl phosphate <=> 3-Phospho-D-glycerate. ATP + 3-Phospho-D-glycerate <=> ADP + 3-Phospho-D-glyceroyl phosphate (R01512, EC 2.7.2.3). Catalysed by phosphoglycerate kinase: pgk (CM240_0989).
Step 4: 3-Phospho-D-glycerate <=> 2-Phospho-D-glycerate. 2-Phospho-D-glycerate <=> 3-Phospho-D-glycerate (R01518, EC 5.4.2.11, 5.4.2.12). Catalysed by 2,3-bisphosphoglycerate-dependent phosphoglycerate mutase: gpmA (CM240_0427); 2,3-bisphosphoglycerate-independent phosphoglycerate mutase: gpmI (CM240_0991); 2,3-bisphosphoglycerate-independent phosphoglycerate mutase: CM240_1156.
Step 5: 2-Phospho-D-glycerate <=> Phosphoenolpyruvate. 2-Phospho-D-glycerate <=> Phosphoenolpyruvate + H2O (R00658, EC 4.2.1.11). Catalysed by enolase 1/2/3: eno (CM240_0995), eno (CM240_2999).
Step 6: Phosphoenolpyruvate => Pyruvate. ATP + Pyruvate <=> ADP + Phosphoenolpyruvate (R00200, EC 2.7.1.40). Catalysed by pyruvate kinase: pyk (CM240_0576).

Reaction sequence 6:
Step 1: L-Aspartate => 4-Phospho-L-aspartate. Reaction R00480 (CM240_1533, dapG), as in step 1 of reaction sequence 2.
Step 2: 4-Phospho-L-aspartate => L-Aspartate 4-semialdehyde. Reaction R02291 (asd), as in step 2 of reaction sequence 2.
Step 3: L-Aspartate 4-semialdehyde => L-Homoserine. L-Homoserine + NAD+ <=> L-Aspartate 4-semialdehyde + NADH + H+ (R01773, EC 1.1.1.3). Catalysed by homoserine dehydrogenase: hom (CM240_1974). Alternatively: L-Homoserine + NADP+ <=> L-Aspartate 4-semialdehyde + NADPH + H+ (R01775, EC 1.1.1.3). Catalysed by homoserine dehydrogenase: hom.
Step 4: L-Homoserine => O-Phospho-L-homoserine. ATP + L-Homoserine <=> ADP + O-Phospho-L-homoserine (R01771, EC 2.7.1.39). Catalysed by homoserine kinase: thrB (CM240_1975).
Step 5: O-Phospho-L-homoserine => L-Threonine. O-Phospho-L-homoserine + H2O <=> L-Threonine + Orthophosphate (R01466, EC 4.2.3.1). Catalysed by threonine synthase: CM240_1976.

Reaction sequence 7:
Step 1: Oxaloacetate + Acetyl-CoA => Citrate. Citrate + CoA <=> Acetyl-CoA + H2O + Oxaloacetate (R00351, EC 2.3.3.5). Catalysed by 2-methylcitrate synthase: CM240_0421, CM240_0751.
Step 2: Citrate => Isocitrate. Citrate <=> cis-Aconitate + H2O (R01325, EC 4.2.1.3). Catalysed by aconitate hydratase A / 2-methylisocitrate dehydratase: CM240_1179. Then: Isocitrate <=> cis-Aconitate + H2O (R01900, EC 4.2.1.3). Catalysed by aconitate hydratase A / 2-methylisocitrate dehydratase: CM240_1179. Alternatively: Citrate <=> Isocitrate (R01324, EC 4.2.1.3). Catalysed by aconitate hydratase A / 2-methylisocitrate dehydratase: CM240_1179.
Step 3: Isocitrate => 2-Oxoglutarate. Isocitrate + NADP+ <=> Oxalosuccinate + NADPH + H+ (R01899, EC 1.1.1.42). Catalysed by isocitrate dehydrogenase: idhM (CM240_1832). Then: Oxalosuccinate <=> 2-Oxoglutarate + CO2 (R00268, EC 1.1.1.42). Catalysed by isocitrate dehydrogenase: idhM. Alternatively: Isocitrate + NADP+ <=> 2-Oxoglutarate + CO2 + NADPH + H+ (R00267, EC 1.1.1.42). Catalysed by isocitrate dehydrogenase: idhM.

Reaction sequence 8:
Step 1: L-Glutamate => L-Glutamyl 5-phosphate. ATP + L-Glutamate <=> ADP + L-Glutamyl 5-phosphate (R00239, EC 2.7.2.11). Catalysed by glutamate 5-kinase: proB (CM240_2596).
Step 2: L-Glutamyl 5-phosphate => L-Glutamate 5-semialdehyde. L-Glutamate 5-semialdehyde + Orthophosphate + NADP+ <=> L-Glutamyl 5-phosphate + NADPH + H+ (R03313, EC 1.2.1.41). Catalysed by glutamate-5-semialdehyde dehydrogenase: proA (CM240_1108).
Step 3: L-Glutamate 5-semialdehyde => (S)-1-Pyrroline-5-carboxylate. L-Glutamate 5-semialdehyde <=> (S)-1-Pyrroline-5-carboxylate + H2O (R03314). Non-enzymatic.
Step 4: (S)-1-Pyrroline-5-carboxylate => L-Proline. L-Proline + NADP+ <=> (S)-1-Pyrroline-5-carboxylate + NADPH + H+ (R01251, EC 1.5.1.2). Catalysed by pyrroline-5-carboxylate reductase: proC (CM240_2595).

Reaction sequence 9:
Step 1: Carbamoyl phosphate + L-Ornithine => L-Citrulline. Carbamoyl phosphate + L-Ornithine <=> Orthophosphate + L-Citrulline (R01398, EC 2.1.3.3). Catalysed by ornithine carbamoyltransferase: argF (CM240_1326), CM240_2232.
Step 2: L-Citrulline + L-Aspartate => N-(L-Arginino)succinate. ATP + L-Citrulline + L-Aspartate <=> AMP + Diphosphate + N-(L-Arginino)succinate (R01954, EC 6.3.4.5). Catalysed by argininosuccinate synthase: argG (CM240_1180).
Step 3: N-(L-Arginino)succinate => L-Arginine + Fumarate. N-(L-Arginino)succinate <=> Fumarate + L-Arginine (R01086, EC 4.3.2.1). Catalysed by argininosuccinate lyase: argH (CM240_1181).

Reaction sequence 10:
Step 1: L-Serine => O-Acetyl-L-serine. L-Serine + Acetyl-CoA <=> O-Acetyl-L-serine + CoA (R00586, EC 2.3.1.30). Catalysed by serine O-acetyltransferase: cysE (CM240_0967).
Step 2: O-Acetyl-L-serine + Hydrogen sulfide => L-Cysteine. O-Acetyl-L-serine + Hydrogen sulfide <=> L-Cysteine + Acetate (R00897, EC 2.5.1.47). Catalysed by cysteine synthase: cysK1 (CM240_0743), CM240_1282, cysK3 (CM240_1359).

Reaction sequence 11 (genes listed for only part of it):
Step 1: L-Aspartate => 4-Phospho-L-aspartate. Reaction R00480 (CM240_1533, dapG), as in step 1 of reaction sequence 2.
Step 2: 4-Phospho-L-aspartate => L-Aspartate 4-semialdehyde. Reaction R02291 (asd), as in step 2 of reaction sequence 2.
Step 3: L-Aspartate 4-semialdehyde => L-Homoserine. Reaction R01773 (hom), as in step 3 of reaction sequence 6. Alternatively: Reaction R01775 (hom), as in step 3 of reaction sequence 6.
Step 4: L-Homoserine => O-Succinyl-L-homoserine. Succinyl-CoA + L-Homoserine <=> CoA + O-Succinyl-L-homoserine (R01777, EC 2.3.1.46). Catalysed by homoserine O-succinyltransferase/O-acetyltransferase: metA (CM240_0591).
Step 5: O-Succinyl-L-homoserine => L-Cystathionine. Reaction R03260. No gene is listed for this step.
Step 6: From the product of step 3: L-Homoserine => O-Phospho-L-homoserine. Reaction R01771 (thrB), as in step 4 of reaction sequence 6.
Step 7: O-Phospho-L-homoserine => L-Cystathionine. Reaction R13363. No gene is listed for this step.
Step 8: L-Cystathionine => L-Homocysteine. L-Cystathionine + H2O <=> L-Homocysteine + Ammonia + Pyruvate (R01286, EC 4.4.1.13). Catalysed by cysteine-S-conjugate beta-lyase: CM240_0301.
Step 9: L-Homocysteine => L-Methionine. 5-Methyltetrahydrofolate + L-Homocysteine <=> Tetrahydrofolate + L-Methionine (R00946, EC 2.1.1.13). Catalysed by 5-methyltetrahydrofolate--homocysteine methyltransferase: metH (CM240_2624); methionine synthase / methylenetetrahydrofolate reductase (NADH): CM240_2127. Alternatively: 5-Methyltetrahydropteroyltri-L-glutamate + L-Homocysteine <=> Tetrahydropteroyltri-L-glutamate + L-Methionine (R04405, EC 2.1.1.14). Catalysed by 5-methyltetrahydropteroyltriglutamate--homocysteine methyltransferase: metE (CM240_2864).

Reaction sequence 12 (genes listed for only part of it):
Step 1: Phosphoenolpyruvate + D-Erythrose 4-phosphate => 2-Dehydro-3-deoxy-D-arabino-heptonate 7-phosphate. Phosphoenolpyruvate + D-Erythrose 4-phosphate + H2O <=> 2-Dehydro-3-deoxy-D-arabino-heptonate 7-phosphate + Orthophosphate (R01826, EC 2.5.1.54). Catalysed by 3-deoxy-7-phosphoheptulonate synthase: CM240_1064; 3-deoxy-7-phosphoheptulonate synthase: aroF (CM240_0065).
Step 2: 2-Dehydro-3-deoxy-D-arabino-heptonate 7-phosphate => 3-Dehydroquinate. 2-Dehydro-3-deoxy-D-arabino-heptonate 7-phosphate <=> 3-Dehydroquinate + Orthophosphate (R03083, EC 4.2.3.4). Catalysed by 3-dehydroquinate synthase: aroB (CM240_0067), CM240_2219.
Step 3: 3-Dehydroquinate => 3-Dehydroshikimate. 3-Dehydroquinate <=> 3-Dehydroshikimate + H2O (R03084, EC 4.2.1.10). Catalysed by 3-dehydroquinate dehydratase II: aroQ (CM240_0072).
Step 4: 3-Dehydroshikimate => Shikimate. Reaction R02413. No gene is listed for this step.
Step 5: Shikimate => Shikimate 3-phosphate. ATP + Shikimate <=> ADP + Shikimate 3-phosphate (R02412, EC 2.7.1.71). Catalysed by shikimate kinase: aroK (CM240_0071).
Step 6: Shikimate 3-phosphate => 5-O-(1-Carboxyvinyl)-3-phosphoshikimate. Phosphoenolpyruvate + Shikimate 3-phosphate <=> Orthophosphate + 5-O-(1-Carboxyvinyl)-3-phosphoshikimate (R03460, EC 2.5.1.19). Catalysed by 3-phosphoshikimate 1-carboxyvinyltransferase: aroA1 (CM240_0068), aroA3 (CM240_0373).
Step 7: 5-O-(1-Carboxyvinyl)-3-phosphoshikimate => Chorismate. 5-O-(1-Carboxyvinyl)-3-phosphoshikimate <=> Chorismate + Orthophosphate (R01714, EC 4.2.3.5). Catalysed by chorismate synthase: aroC (CM240_0069).

Reaction sequence 13 (genes listed for only part of it):
Step 1: L-Glutamate => N-Acetyl-L-glutamate. Reaction R00259. No gene is listed for this step.
Step 2: N-Acetyl-L-glutamate => N-Acetyl-L-glutamate 5-phosphate. ATP + N-Acetyl-L-glutamate <=> ADP + N-Acetyl-L-glutamate 5-phosphate (R02649, EC 2.7.2.8). Catalysed by acetylglutamate kinase: argB (CM240_2206).
Step 3: N-Acetyl-L-glutamate 5-phosphate => N-Acetyl-L-glutamate 5-semialdehyde. N-Acetyl-L-glutamate 5-semialdehyde + Orthophosphate + NADP+ <=> N-Acetyl-L-glutamate 5-phosphate + NADPH + H+ (R03443, EC 1.2.1.38). Catalysed by N-acetyl-gamma-glutamyl-phosphate reductase: argC (CM240_2205).
Step 4: N-Acetyl-L-glutamate 5-semialdehyde => N-Acetylornithine. N-Acetylornithine + 2-Oxoglutarate <=> N-Acetyl-L-glutamate 5-semialdehyde + L-Glutamate (R02283, EC 2.6.1.11). Catalysed by acetylornithine/N-succinyldiaminopimelate aminotransferase: argD.
Step 5: N-Acetylornithine + Carbamoyl phosphate => N-Acetyl-L-citrulline. Reaction R07245. No gene is listed for this step.
Step 6: N-Acetyl-L-citrulline => L-Citrulline. Reaction R09107. No gene is listed for this step.
Step 7: L-Citrulline + L-Aspartate => N-(L-Arginino)succinate. Reaction R01954 (argG), as in step 2 of reaction sequence 9.
Step 8: N-(L-Arginino)succinate => L-Arginine + Fumarate. Reaction R01086 (argH), as in step 3 of reaction sequence 9.

Reaction sequence 14 (genes listed for only part of it):
Step 1: D-Fructose 6-phosphate + D-Glyceraldehyde 3-phosphate <=> D-Erythrose 4-phosphate + D-Xylulose 5-phosphate (R01067, EC 2.2.1.1). Catalysed by transketolase: CM240_2366, CM240_2367.
Step 2: D-Erythrose 4-phosphate + D-Fructose 6-phosphate <=> Sedoheptulose 7-phosphate + D-Glyceraldehyde 3-phosphate. Reaction R08575. No gene is listed for this step.
Step 3: Sedoheptulose 7-phosphate + D-Glyceraldehyde 3-phosphate <=> D-Ribose 5-phosphate + D-Xylulose 5-phosphate (R01641, EC 2.2.1.1). Catalysed by transketolase: CM240_2366, CM240_2367.
Step 4: D-Xylulose 5-phosphate <=> D-Ribulose 5-phosphate. D-Ribulose 5-phosphate <=> D-Xylulose 5-phosphate (R01529, EC 5.1.3.1). Catalysed by ribulose-phosphate 3-epimerase: rpe (CM240_1914).
Step 5: D-Ribulose 5-phosphate <=> D-Ribose 5-phosphate. D-Ribose 5-phosphate <=> D-Ribulose 5-phosphate (R01056, EC 5.3.1.6). Catalysed by ribose 5-phosphate isomerase B: CM240_2293.

Reaction sequence 15:
Step 1: Chorismate <=> Prephenate (R01715, EC 5.4.99.5). Catalysed by chorismate mutase: CM240_1518; chorismate mutase / prephenate dehydratase: CM240_0070.
Step 2: Prephenate => Phenylpyruvate. Prephenate <=> Phenylpyruvate + H2O + CO2 (R01373, EC 4.2.1.51). Catalysed by prephenate dehydratase: pheA1 (CM240_1299); chorismate mutase / prephenate dehydratase: CM240_0070.
Step 3: Phenylpyruvate => L-Phenylalanine. L-Phenylalanine + 2-Oxoglutarate <=> Phenylpyruvate + L-Glutamate (R00694, EC 2.6.1.1, 2.6.1.9). Catalysed by aspartate aminotransferase: aspB (CM240_1688); histidinol-phosphate aminotransferase: hisC1, hisC3; aspartate aminotransferase: CM240_0481.

Reaction sequence 16:
Step 1: Chorismate => Prephenate. Reaction R01715 (CM240_1518, CM240_0070), as in step 1 of reaction sequence 15.
Step 2: Prephenate => 3-(4-Hydroxyphenyl)pyruvate. Prephenate + NAD+ <=> 3-(4-Hydroxyphenyl)pyruvate + CO2 + NADH + H+ (R01728, EC 1.3.1.12). Catalysed by prephenate dehydrogenase: tyrA (CM240_0066).
Step 3: 3-(4-Hydroxyphenyl)pyruvate => L-Tyrosine. L-Tyrosine + 2-Oxoglutarate <=> 3-(4-Hydroxyphenyl)pyruvate + L-Glutamate (R00734, EC 2.6.1.1, 2.6.1.9). Catalysed by aspartate aminotransferase: aspB; histidinol-phosphate aminotransferase: hisC1, hisC3; aspartate aminotransferase: CM240_0481.

Reaction sequence 17 (genes listed for only part of it):
Step 1: Pyruvate => (R)-2-Methylmalate. Reaction R07399. No gene is listed for this step.
Step 2: (R)-2-Methylmalate => 2-Methylmaleate. (R)-2-Methylmalate <=> 2-Methylmaleate + H2O (R03896, EC 4.2.1.35). Catalysed by 3-isopropylmalate/(R)-2-methylmalate dehydratase large subunit: leuC (CM240_1441); 3-isopropylmalate/(R)-2-methylmalate dehydratase small subunit: leuD (CM240_1440).
Step 3: 2-Methylmaleate => D-erythro-3-Methylmalate. 2-Methylmaleate + H2O <=> D-erythro-3-Methylmalate (R03898, EC 4.2.1.35). Catalysed by 3-isopropylmalate/(R)-2-methylmalate dehydratase large subunit: leuC; 3-isopropylmalate/(R)-2-methylmalate dehydratase small subunit: leuD.
Step 4: D-erythro-3-Methylmalate => 2-Oxobutanoate. 2-Oxobutanoate + CO2 + NADH + H+ <=> D-erythro-3-Methylmalate + NAD+ (R00994, EC 1.1.1.85). Catalysed by 3-isopropylmalate dehydrogenase: leuB (CM240_1439).

Reaction sequence 18 (genes listed for only part of it):
Step 1: L-Methionine => S-Adenosyl-L-methionine. Orthophosphate + Diphosphate + S-Adenosyl-L-methionine <=> ATP + L-Methionine + H2O (R00177, EC 2.5.1.6). Catalysed by S-adenosylmethionine synthetase: CM240_0612, metK1 (CM240_0664), metK3 (CM240_1400), metK5 (CM240_2266).
Step 2: S-Adenosyl-L-methionine => S-Adenosyl-L-homocysteine. Reaction R10404. No gene is listed for this step.
Step 3: S-Adenosyl-L-homocysteine => S-Ribosyl-L-homocysteine. S-Adenosyl-L-homocysteine + H2O <=> S-Ribosyl-L-homocysteine + Adenine (R00194, EC 3.2.2.9). Catalysed by adenosylhomocysteine nucleosidase: CM240_1595, CM240_2728.
Step 4: S-Ribosyl-L-homocysteine => L-Homocysteine. S-Ribosyl-L-homocysteine <=> (S)-4,5-Dihydroxypentane-2,3-dione + L-Homocysteine (R01291, EC 4.4.1.21). Catalysed by S-ribosylhomocysteine lyase: luxS (CM240_2036).
Step 5: L-Homocysteine => L-Cystathionine. Reaction R10305. No gene is listed for this step.
Step 6: L-Cystathionine => L-Cysteine. Reaction R01001. No gene is listed for this step.

Reaction sequence 19 (genes listed for only part of it):
Step 1: D-Ribulose 5-phosphate + Formaldehyde <=> D-arabino-Hex-3-ulose 6-phosphate. Reaction R05338. No gene is listed for this step.
Step 2: D-arabino-Hex-3-ulose 6-phosphate <=> D-Fructose 6-phosphate. Reaction R05339. No gene is listed for this step.
Step 3: D-Fructose 6-phosphate <=> D-Fructose 1,6-bisphosphate. ATP + D-Fructose 6-phosphate <=> ADP + D-Fructose 1,6-bisphosphate (R00756, EC 2.7.1.11). Catalysed by 6-phosphofructokinase 1: pfkA (CM240_0575); ATP-dependent phosphofructokinase / diphosphate-dependent phosphofructokinase: pfkA2 (CM240_1311), CM240_2148.
Step 4: D-Fructose 1,6-bisphosphate <=> D-Glyceraldehyde 3-phosphate. D-Fructose 1,6-bisphosphate <=> Glycerone phosphate + D-Glyceraldehyde 3-phosphate (R01068, EC 4.1.2.13). Catalysed by fructose-bisphosphate aldolase, class II: fba (CM240_1099).

Further reactions:
- L-Threonine => 2-Oxobutanoate. L-Threonine <=> 2-Oxobutanoate + Ammonia (R00996, EC 4.3.1.19). Catalysed by threonine dehydratase: tdcB (CM240_0802).
- 3-Phospho-D-glycerate <=> 3-Phosphonooxypyruvate. 3-Phospho-D-glycerate + NAD+ <=> 3-Phosphonooxypyruvate + NADH + H+ (R01513, EC 1.1.1.95). Catalysed by D-3-phosphoglycerate dehydrogenase / 2-oxoglutarate reductase: serA (CM240_1368).
- L-Arogenate => L-Phenylalanine. L-Arogenate <=> L-Phenylalanine + H2O + CO2 (R00691, EC 4.2.1.51). Catalysed by prephenate dehydratase: pheA1; chorismate mutase / prephenate dehydratase: CM240_0070.
- D-Ribose 5-phosphate => 5-Phospho-alpha-D-ribose 1-diphosphate. ATP + D-Ribose 5-phosphate <=> AMP + 5-Phospho-alpha-D-ribose 1-diphosphate (R01049, EC 2.7.6.1). Catalysed by ribose-phosphate pyrophosphokinase: CM240_0800, CM240_1882, prs (CM240_2537).
- Pyruvate => Oxaloacetate. ATP + Pyruvate + HCO3- <=> ADP + Orthophosphate + Oxaloacetate (R00344, EC 6.4.1.1). Catalysed by pyruvate carboxylase: pyc (CM240_1040).
- 3-Methyl-2-oxobutanoic acid => alpha-Isopropylmalate. alpha-Isopropylmalate + CoA <=> Acetyl-CoA + 3-Methyl-2-oxobutanoic acid + H2O (R01213, EC 2.3.3.13). Catalysed by 2-isopropylmalate synthase: leuA (CM240_2349).
- alpha-Isopropylmalate => (2R,3S)-3-Isopropylmalate. (2R,3S)-3-Isopropylmalate <=> alpha-Isopropylmalate (R10170, EC 4.2.1.33). Catalysed by 3-isopropylmalate/(R)-2-methylmalate dehydratase large subunit: leuC; 3-isopropylmalate/(R)-2-methylmalate dehydratase small subunit: leuD.
- (2R,3S)-3-Isopropylmalate => 4-Methyl-2-oxopentanoate. (2R,3S)-3-Isopropylmalate + NAD+ <=> 4-Methyl-2-oxopentanoate + CO2 + NADH + H+ (R10052, EC 1.1.1.85). Catalysed by 3-isopropylmalate dehydrogenase: leuB.
- L-Aspartate <=> Oxaloacetate. L-Aspartate + 2-Oxoglutarate <=> Oxaloacetate + L-Glutamate (R00355, EC 2.6.1.1). Catalysed by aspartate aminotransferase: aspB; aspartate aminotransferase: CM240_0481.
- L-Aspartate => L-Asparagine. ATP + L-Aspartate + L-Glutamine + H2O <=> AMP + Diphosphate + L-Asparagine + L-Glutamate (R00578, EC 6.3.5.4). Catalysed by asparagine synthase (glutamine-hydrolysing): asnO (CM240_0140), asnB (CM240_2605).
- L-Glutamate => L-Glutamine. ATP + L-Glutamate + Ammonia <=> ADP + Orthophosphate + L-Glutamine (R00253, EC 6.3.1.2). Catalysed by glutamine synthetase: glnA (CM240_1122), glnA3 (CM240_1322).
- L-Glutamine => L-Glutamate. 2 L-Glutamate + NADP+ <=> L-Glutamine + 2-Oxoglutarate + NADPH + H+ (R00114, EC 1.4.1.13). Catalysed by glutamate synthase (NADPH) large chain: gltB1 (CM240_0577); glutamate synthase (NADPH) small chain: gltB3 (CM240_0578), sudA (CM240_2149).
- L-Threonine <=> Glycine. L-Threonine <=> Glycine + Acetaldehyde (R00751, EC 4.1.2.48). Catalysed by threonine aldolase: CM240_3336.
- Glycine <=> L-Serine. 5,10-Methylenetetrahydrofolate + Glycine + H2O <=> Tetrahydrofolate + L-Serine (R00945, EC 2.1.2.1). Catalysed by glycine hydroxymethyltransferase: glyA (CM240_1988), glyA (CM240_2800).
- L-Serine => Pyruvate. L-Serine <=> Pyruvate + Ammonia (R00220, EC 4.3.1.17, 4.3.1.19). Catalysed by L-serine dehydratase: sdhB (CM240_0957), sdaAA (CM240_0958), CM240_2741, CM240_2742; threonine dehydratase: tdcB.
- (S)-1-Pyrroline-5-carboxylate => L-Proline. L-Proline + NAD+ <=> (S)-1-Pyrroline-5-carboxylate + NADH + H+ (R01248, EC 1.5.1.2). Catalysed by pyrroline-5-carboxylate reductase: proC.
- O-Phospho-L-serine => L-Cysteine. O-Phospho-L-serine + Hydrogen sulfide <=> L-Cysteine + Orthophosphate (R07274, EC 2.5.1.47). Catalysed by cysteine synthase: cysK1, CM240_1282, cysK3.
- L-Histidinol => L-Histidine. L-Histidinol + 2 NAD+ + H2O <=> L-Histidine + 2 NADH + 2 H+ (R01158, EC 1.1.1.23). Catalysed by histidinol dehydrogenase: hisD.
- L-Leucine <=> 4-Methyl-2-oxopentanoate. L-Leucine + 2-Oxoglutarate <=> 4-Methyl-2-oxopentanoate + L-Glutamate (R01090, EC 2.6.1.42). Catalysed by branched-chain amino acid aminotransferase: CM240_1553, ilvE.

This pathway is Biosynthesis of amino acids - Clostridium bornimense.
KEGG pathway clt01230
Class: Pathway map

This map presents a modular architecture of the biosynthesis pathways of twenty amino acids, which may be viewed as consisting of the core part and its extensions. The core part is the KEGG module for conversion of three-carbon compounds from glyceraldehyde-3P to pyruvate, together with the pathways around serine and glycine. This KEGG module is the most conserved one in the KEGG MODULE database and is found in almost all the completely sequenced genomes. The extensions are the pathways containing the reaction modules RM001, RM033, RM032, and RM002 for biosynthesis of branched-chain amino acids (left) and basic amino acids (bottom), and the pathways for biosynthesis of histidine and aromatic amino acids (top right). It is interesting to note that the so-called essential amino acids that cannot be synthesized in human and other organisms generally appear in these extensions. Furthermore, the bottom extension of basic amino acids appears to be most divergent containing multiple pathways for lysine biosynthesis and multiple gene sets for arginine biosynthesis.

Modules complete in this genome:
- Valine/isoleucine biosynthesis, pyruvate => valine / 2-oxobutanoate => isoleucine (M00019)
- Cysteine biosynthesis, serine => cysteine (M00021)
- Tryptophan biosynthesis, chorismate => tryptophan (M00023)
- Histidine biosynthesis, PRPP => histidine (M00026)
- Citrate cycle, first carbon oxidation, oxaloacetate => 2-oxoglutarate (M00010)
- Glycolysis, core module involving three-carbon compounds (M00002)
- PRPP biosynthesis, ribose-5P => PRPP (M00005)
- Proline biosynthesis, glutamate => proline (M00015)
- Lysine biosynthesis, succinyl-DAP pathway, aspartate => lysine (M00016)
- Threonine biosynthesis, aspartate => homoserine => threonine (M00018)
- Isoleucine biosynthesis, threonine => 2-oxobutanoate => isoleucine (M00570)
- Leucine biosynthesis, 2-oxoisovalerate => 2-oxoisocaproate (M00432)
- Arginine biosynthesis, ornithine => arginine (M00844)
